# Sulfur cycle - Pseudomonas aeruginosa UCBPP-PA14
KEGG pathway pau01320
Organism: Pseudomonas aeruginosa UCBPP-PA14 (Prokaryotes > Bacteria > other Gammaproteobacteria > Pseudomonas)
The steps and any description are KEGG's general ones. This genome's genes are matched to them by orthology.
Class: Pathway map

[Assimilatory sulfate reduction, sulfate => H2S (module M00176, complete in this genome)]
1. Sulfate => Adenylyl sulfate. ATP + Sulfate <=> Diphosphate + Adenylyl sulfate (R00529, EC 2.7.7.4). Catalysed by bifunctional enzyme CysN/CysC: cysN (PA14_57710); sulfate adenylyltransferase subunit 2: cysD (PA14_57720).
2. Adenylyl sulfate => 3'-Phosphoadenylyl sulfate. ATP + Adenylyl sulfate <=> ADP + 3'-Phosphoadenylyl sulfate (R00509, EC 2.7.1.25). Catalysed by bifunctional enzyme CysN/CysC: cysN.
3. 3'-Phosphoadenylyl sulfate => Sulfite. Thioredoxin + 3'-Phosphoadenylyl sulfate <=> Thioredoxin disulfide + Sulfite + Adenosine 3',5'-bisphosphate (R02021, EC 1.8.4.8). Catalysed by phosphoadenosine phosphosulfate reductase: cysH (PA14_41840).
4. Sulfite => Hydrogen sulfide. Hydrogen sulfide + 3 NADP+ + 3 H2O <=> Sulfite + 3 NADPH + 3 H+ (R00858, EC 1.8.1.2). Catalysed by sulfite reductase (NADPH) flavoprotein alpha-component: piuB (PA14_58560); sulfite reductase (NADPH) hemoprotein beta-component: cysI (PA14_10550), cysI (PA14_40770).

[Further reactions]
* Thiosulfate => Tetrathionate. 2 Thiosulfate + 2 Ferricytochrome c <=> Tetrathionate + 2 Ferrocytochrome c (R00029, EC 1.8.2.2). Catalysed by thiosulfate dehydrogenase: PA14_32540, PA14_60490.
* Hydrogen sulfide => L-Cysteine. O-Acetyl-L-serine + Hydrogen sulfide <=> L-Cysteine + Acetate (R00897, EC 2.5.1.47). Catalysed by cysteine synthase: cysK (PA14_29110), PA14_50660.

[Modules complete in this genome]
* Cysteine biosynthesis, serine => cysteine (M00021)
* Assimilatory sulfate reduction, sulfate => H2S (M00176)
